AGORA2 Parabacteroides distasonis CL09T03C24: Glycerophospholipid metabolism (part 1 of 2)
Organism: Parabacteroides distasonis CL09T03C24
165 reactions and 53 genes.
Reactions are grouped by the subsystem they have in other AGORA2 strains.

reaction | equation | compartment | EC | gene rule | PMID
AAGCPT: CDPcholine:1-alkenyl-2-acylglycerol cholinephosphotransferase | 1-Alkenyl-2-acylglycerol + CDPcholine <-> Choline plasmalogen + CMP + H+ | cytoplasm | - | WP_005865455.1 | -
AGPAT120: 1-tetradecanoyl-sn-glycerol 3-phosphate O-acyltransferase (n-C12:0) | 1-acyl-sn-glycerol 3-phosphate(2-) + Dodecanoyl-ACP (n-C12:0ACP) -> acyl carrier protein + 1,2-didodecanoyl-sn-glycerol 3-phosphate | cytoplasm | 2.3.1.51 | HMPREF1059_RS15440 or WP_005867165.1 | -
2MBCOATA: 2-methylbutanoyl-CoA[acyl-carrier-protein] transferase | 2-methylbutanoyl-CoA(4-) + acyl carrier protein <-> 2-methylbutanoyl-ACP,2-methylbutyryl-ACP + CoA | cytoplasm | 2.3.1.180 | fabD [WP_005866160.1] or HMPREF1059_RS12280 | -
AIHPDCOATA: 14-methyl-hexa-decanoyl-ACP[acyl-carrier-protein] transferase | 14-methyl-hexa-decanoyl-ACP + CoA <-> acyl carrier protein + fa12coa,Anteiso-C17:0 CoA Anteisoheptadecanoyl-CoA | cytoplasm | 2.3.1.180 | HMPREF1059_RS12280 or fabD [WP_005866160.1] | -
AIPDCOATA: 12-methyl-tetra-decanoyl-ACP[acyl-carrier-protein] transferase | 12-methyl-tetra-decanoyl-ACP + CoA <-> acyl carrier protein + fa4coa,Anteiso-C15:0 CoA Anteisopentadecanoyl-CoA | cytoplasm | 2.3.1.180 | HMPREF1059_RS12280 or fabD [WP_005866160.1] | -
IBCOATA: 2-methylpropionyl-CoA[acyl-carrier-protein] transferase | acyl carrier protein + isobutyryl-CoA(4-) <-> 2-methylpropionyl-ACP,isobutyryl-ACP + CoA | cytoplasm | 2.3.1.180 | fabD [WP_005866160.1] or HMPREF1059_RS12280 | -
IHDCOATA: 14-methyl-pentadecanoyl-ACP[acyl-carrier-protein] transferase | 14-methyl-pentadecanoyl-ACP + CoA <-> acyl carrier protein + fa6coa,Iso-C16:0 CoA Isohexadecanoyl-CoA | cytoplasm | 2.3.1.180 | HMPREF1059_RS12280 or fabD [WP_005866160.1] | -
IHPDCOATA: 15-methyl-hexa-decanoyl-ACP[acyl-carrier-protein] transferase | 15-methyl-hexa-decanoyl-ACP + CoA <-> acyl carrier protein + fa11coa, Iso-C17:0 CoA Isoheptadecanoyl-CoA | cytoplasm | 2.3.1.180 | fabD [WP_005866160.1] or HMPREF1059_RS12280 | -
IPDCOATA: 13-methyl-tetra-decanoyl-ACP[acyl-carrier-protein] transferase | 13-methyl-tetra-decanoyl-ACP + CoA <-> acyl carrier protein + fa3coa,Iso-C15:0 CoA Isopentadecanoyl-CoA | cytoplasm | 2.3.1.180 | HMPREF1059_RS12280 or fabD [WP_005866160.1] | -
ITDCOATA: 12-methyl-tridecanoyl-ACP[acyl-carrier-protein] transferase | 12-methyl-tridecanoyl-ACP + CoA <-> acyl carrier protein + fa1coa,Iso-C14:0 CoA Isotetradecanoyl-CoA | cytoplasm | 2.3.1.180 | fabD [WP_005866160.1] or HMPREF1059_RS12280 | -
IVCOATA: 3-methylbutanoyl-CoA[acyl-carrier-protein] transferase | acyl carrier protein + Isovaleryl-CoA <-> 3-methylbutanoyl-ACP,isovaleryl-ACP + CoA | cytoplasm | 2.3.1.180 | HMPREF1059_RS12280 or fabD [WP_005866160.1] | -
PMTCOATA: hexadecanoyl-ACP[acyl-carrier-protein] transferase | CoA + Palmitoyl-ACP (n-C16:0ACP) <-> acyl carrier protein + Palmitoyl-CoA (n-C16:0CoA) | cytoplasm | 2.3.1.180 | HMPREF1059_RS12280 or fabD [WP_005866160.1] | -
STCOATA: stearyl-ACP[acyl-carrier-protein] transferase | CoA + Octadecanoyl-ACP (n-C18:0ACP) <-> acyl carrier protein + Stearoyl-CoA (n-C18:0CoA) | cytoplasm | 2.3.1.180 | HMPREF1059_RS12280 or fabD [WP_005866160.1] | -
TDCOATA: tetradecanoyl-ACP[acyl-carrier-protein] transferase | CoA + Myristoyl-ACP (n-C14:0ACP) <-> acyl carrier protein + Tetradecanoyl-CoA (n-C14:0CoA) | cytoplasm | 2.3.1.180 | HMPREF1059_RS12280 or fabD [WP_005866160.1] | -
ACOAAGPAT140: myristoyl-1-acylglycerol-3-phosphate O-acyltransferase | 1-tetradecanoyl-sn-glycerol 3-phosphate + Tetradecanoyl-CoA (n-C14:0CoA) -> CoA + 1,2-ditetradecanoyl-sn-glycerol 3-phosphate | cytoplasm | 2.3.1.51 | WP_005867165.1 or HMPREF1059_RS15440 | -
DASYN140: CDP-diacylglycerol synthetase (n-C14:0) | CTP + H+ + 1,2-ditetradecanoyl-sn-glycerol 3-phosphate -> CDP-1,2-ditetradecanoylglycerol + Diphosphate | cytoplasm | 2.7.7.41 | HMPREF1059_RS08835 or WP_005864948.1 | -
PSSA140: Phosphatidylserine syntase (n-C14:0) | CDP-1,2-ditetradecanoylglycerol + L-serine -> CMP + H+ + phosphatidylserine (ditetradecanoyl, n-C14:0) | cytoplasm | 2.7.8.8 | WP_005866802.1 or HMPREF1059_RS14050 | -
PSD140: Phosphatidylserine decarboxylase (n-C14:0) | H+ + phosphatidylserine (ditetradecanoyl, n-C14:0) -> CO2 + phosphatidylethanolamine (ditetradecanoyl, n-C14:0) | cytoplasm | 4.1.1.65 | HMPREF1059_RS14045 | -
ACOAAGPAT180: stearoyl-1-acylglycerol-3-phosphate O-acyltransferase | 1-octadecanoyl-sn-glycerol 3-phosphate + Stearoyl-CoA (n-C18:0CoA) -> CoA + 1,2-dioctadecanoyl-sn-glycerol 3-phosphate | cytoplasm | 2.3.1.51 | HMPREF1059_RS15440 or WP_005867165.1 | -
DASYN180: CDP-diacylglycerol synthetase (n-C18:0) | CTP + H+ + 1,2-dioctadecanoyl-sn-glycerol 3-phosphate -> CDP-1,2-dioctadecanoylglycerol + Diphosphate | cytoplasm | 2.7.7.41 | HMPREF1059_RS08835 or WP_005864948.1 | -
PGSA180: Phosphatidylglycerol synthase (n-C18:0) | CDP-1,2-dioctadecanoylglycerol + Glycerol 3-phosphate -> CMP + H+ + Phosphatidylglycerophosphate (dioctadecanoyl, n-C18:0) | cytoplasm | 2.7.8.5 | - | -
PGPP180: phosphatidylglycerol phosphate phosphatase (n-C18:0) | H2O + Phosphatidylglycerophosphate (dioctadecanoyl, n-C18:0) -> Phosphatidylglycerol (dioctadecanoyl, n-C18:0) + phosphate | cytoplasm | 3.1.3.27 | - | -
CLPNS180: stearoyl-cardiolipin synthase | 2 Phosphatidylglycerol (dioctadecanoyl, n-C18:0) <-> cardiolipin (tetraoctadecanoyl, n-C18:0) + Glycerol | cytoplasm | 2.7.8.- | HMPREF1059_RS14465 | -
CLPNS140: myristoyl-cardiolipin synthase | 2 Phosphatidylglycerol (ditetradecanoyl, n-C14:0) <-> cardiolipin (tetratetradecanoyl, n-C14:0) + Glycerol | cytoplasm | 2.7.8.- | HMPREF1059_RS14465 | -
CLPNS160: palmitoyl-cardiolipin synthase | 2 Phosphatidylglycerol (dihexadecanoyl, n-C16:0) <-> cardiolipin (tetrahexadecanoyl, n-C16:0) + Glycerol | cytoplasm | 2.7.8.- | HMPREF1059_RS14465 | -
CLPNSAI15: anteisopentadecanoyl-cardiolipin synthase | 2 Phosphatidylglycerol (12-methyl-tetradecanoyl, anteiso-C15) <-> cardiolipin (12-methyl-tetradecanoyl, anteiso-C15) + Glycerol | cytoplasm | 2.7.8.- | HMPREF1059_RS14465 | -
CLPNSAI17: anteisoheptadecanoyl-cardiolipin synthase | 2 Phosphatidylglycerol (14-methyl-hexadecanoyl, anteiso-C17) <-> cardiolipin (14-methyl-hexadecanoyl, anteiso-C17) + Glycerol | cytoplasm | 2.7.8.- | HMPREF1059_RS14465 | -
CLPNSI14: isotetradecanoyl-cardiolipin synthase | 2 Phosphatidylglycerol (12-methyltridecanoyl, iso-C14) <-> cardiolipin (12-methyl-tridecanoyl, iso-C14) + Glycerol | cytoplasm | 2.7.8.- | HMPREF1059_RS14465 | -
CLPNSI15: isopentadecanoyl-cardiolipin synthase | 2 Phosphatidylglycerol (13-methyltetradecanoyl, iso-C15) <-> cardiolipin (13-methyl-tetradecanoyl, iso-C15) + Glycerol | cytoplasm | 2.7.8.- | HMPREF1059_RS14465 | -
CLPNSI16: isohexadecanoyl-cardiolipin synthase | 2 Phosphatidylglycerol (14-methylpentadecanoyl, iso-C16) <-> cardiolipin (14-methyl-pentadecanoyl, iso-C16) + Glycerol | cytoplasm | 2.7.8.- | HMPREF1059_RS14465 | -
CLPNSI17: isoheptadecanoyl-cardiolipin synthase | 2 Phosphatidylglycerol (15-methyl-hexadecanoyl, iso-C17) <-> cardiolipin (15-methyl-hexadecanoyl, iso-C17) + Glycerol | cytoplasm | 2.7.8.- | HMPREF1059_RS14465 | -
GLYK: Glycerol Kinase | ATP + Glycerol -> ADP + Glycerol 3-phosphate + H+ | cytoplasm | 2.7.1.30 | WP_005865033.1 or HMPREF1059_RS09050 | -
G3PAT180: glycerol-3-phosphate acyltransferase (C18:0) | Glycerol 3-phosphate + Octadecanoyl-ACP (n-C18:0ACP) -> 1-octadecanoyl-sn-glycerol 3-phosphate + acyl carrier protein | cytoplasm | 2.3.1.15 | - | -
AGPAT180: 1-octadecanoyl-sn-glycerol 3-phosphate O-acyltransferase (n-C18:0) | 1-octadecanoyl-sn-glycerol 3-phosphate + Octadecanoyl-ACP (n-C18:0ACP) -> acyl carrier protein + 1,2-dioctadecanoyl-sn-glycerol 3-phosphate | cytoplasm | 2.3.1.51 | WP_005867165.1 or HMPREF1059_RS15440 | -
LPLIPAL1A180: Lysophospholipase L1 (2-acylglycerophosphotidate, n-C18:0) | 1-octadecanoyl-sn-glycerol 3-phosphate + H2O -> Glycerol 3-phosphate + H+ + octadecanoate (n-C18:0) | cytoplasm | 3.1.1.5 | HMPREF1059_RS15450 or WP_005867169.1 | -
G3PATAI17: anteisoheptadecanoyl-glycerol-3-phosphate O-acyltransferase | fa12coa,Anteiso-C17:0 CoA Anteisoheptadecanoyl-CoA + Glycerol 3-phosphate -> 1-anteisoheptadecanoyl-sn-glycerol 3-phosphate (14-methyl-hexadecanoyl, anteiso-C17) + CoA | cytoplasm | 2.3.1.15 | - | -
ACOAAGPATAI17: anteisoheptadecanoyl-1-acylglycerol-3-phosphate O-acyltransferase | 1-anteisoheptadecanoyl-sn-glycerol 3-phosphate (14-methyl-hexadecanoyl, anteiso-C17) + fa12coa,Anteiso-C17:0 CoA Anteisoheptadecanoyl-CoA -> CoA + 1,2-dianteisoheptadecanoyl-sn-glycerol 3-phosphate (14-methyl-hexadecanoyl, anteiso-C17) | cytoplasm | 2.3.1.51 | WP_005867165.1 or HMPREF1059_RS15440 | -
DASYNAI17: anteisoheptadecanoyl-phosphatidate cytidylyltransferase | CTP + H+ + 1,2-dianteisoheptadecanoyl-sn-glycerol 3-phosphate (14-methyl-hexadecanoyl, anteiso-C17) -> CDP-1,2-dianteisoheptadecanoylglycerol (14-methyl-hexadecanoyl, anteiso-C17) + Diphosphate | cytoplasm | 2.7.7.41 | HMPREF1059_RS08835 or WP_005864948.1 | -
PGSAAI17: anteisoheptadecanoyl-CDPdiacylglycerolsn-glycerol-3-phosphate 3-phosphatidyltransferase | CDP-1,2-dianteisoheptadecanoylglycerol (14-methyl-hexadecanoyl, anteiso-C17) + Glycerol 3-phosphate -> CMP + H+ + Phosphatidylglycerophosphate (14-methyl-hexadecanoyl, anteiso-C17) | cytoplasm | 2.7.8.5 | - | -
PGPPAI17: anteisoheptadecanoyl-Phosphatidylglycerophosphate phosphohydrolase | H2O + Phosphatidylglycerophosphate (14-methyl-hexadecanoyl, anteiso-C17) -> Phosphatidylglycerol (14-methyl-hexadecanoyl, anteiso-C17) + phosphate | cytoplasm | 3.1.3.27 | - | -
PSSAAI17: anteisoheptadecanoyl-CDPdiacylglycerol-serine O-phosphatidyltransferase | CDP-1,2-dianteisoheptadecanoylglycerol (14-methyl-hexadecanoyl, anteiso-C17) + L-serine -> CMP + H+ + Phosphatidylserine (14-methyl-hexadecanoyl, anteiso-C17) | cytoplasm | 2.7.8.8 | WP_005866802.1 or HMPREF1059_RS14050 | -
PSDAI17: anteisoheptadecanoyl-phosphatidylserine decarboxylase | H+ + Phosphatidylserine (14-methyl-hexadecanoyl, anteiso-C17) -> CO2 + Phosphatidylethanolamine (14-methyl-hexadecanoyl, anteiso-C17) | cytoplasm | 4.1.1.65 | HMPREF1059_RS14045 | -
G3PATI17: isoheptadecanoyl-glycerol-3-phosphate O-acyltransferase | Glycerol 3-phosphate + fa11coa, Iso-C17:0 CoA Isoheptadecanoyl-CoA -> 1-isoheptadecanoyl-sn-glycerol 3-phosphate (15-methyl-hexadecanoyl, iso-C17) + CoA | cytoplasm | 2.3.1.15 | - | -
ACOAAGPATI17: isoheptadecanoyl-1-acylglycerol-3-phosphate O-acyltransferase | 1-isoheptadecanoyl-sn-glycerol 3-phosphate (15-methyl-hexadecanoyl, iso-C17) + fa11coa, Iso-C17:0 CoA Isoheptadecanoyl-CoA -> CoA + 1,2-diisoheptadecanoyl-sn-glycerol 3-phosphate (15-methyl-hexadecanoyl, iso-C17) | cytoplasm | 2.3.1.51 | HMPREF1059_RS15440 or WP_005867165.1 | -
DASYNI17: isoheptadecanoyl-phosphatidate cytidylyltransferase | CTP + H+ + 1,2-diisoheptadecanoyl-sn-glycerol 3-phosphate (15-methyl-hexadecanoyl, iso-C17) -> CDP-1,2-diisoheptadecanoylglycerol (15-methyl-hexadecanoyl, iso-C17) + Diphosphate | cytoplasm | 2.7.7.41 | HMPREF1059_RS08835 or WP_005864948.1 | -
PGSAI17: isoheptadecanoyl-CDPdiacylglycerolsn-glycerol-3-phosphate 3-phosphatidyltransferase | CDP-1,2-diisoheptadecanoylglycerol (15-methyl-hexadecanoyl, iso-C17) + Glycerol 3-phosphate -> CMP + H+ + Phosphatidylglycerophosphate (15-methyl-hexadecanoyl, iso-C17) | cytoplasm | 2.7.8.5 | - | -
PGPPI17: isoheptadecanoyl-Phosphatidylglycerophosphate phosphohydrolase | H2O + Phosphatidylglycerophosphate (15-methyl-hexadecanoyl, iso-C17) -> Phosphatidylglycerol (15-methyl-hexadecanoyl, iso-C17) + phosphate | cytoplasm | 3.1.3.27 | - | -
PSSAI17: isoheptadecanoyl-CDPdiacylglycerol-serine O-phosphatidyltransferase | CDP-1,2-diisoheptadecanoylglycerol (15-methyl-hexadecanoyl, iso-C17) + L-serine -> CMP + H+ + Phosphatidylserine (15-methyl-hexadecanoyl, iso-C17) | cytoplasm | 2.7.8.8 | HMPREF1059_RS14050 or WP_005866802.1 | -
PSDI17: isoheptadecanoyl-phosphatidylserine decarboxylase | H+ + Phosphatidylserine (15-methyl-hexadecanoyl, iso-C17) -> CO2 + Phosphatidylethanolamine (15-methyl-hexadecanoyl, iso-C17) | cytoplasm | 4.1.1.65 | HMPREF1059_RS14045 | -
G3PCT: glycerol-3-phosphate cytidylyltransferase | CTP + Glycerol 3-phosphate + H+ -> CDPglycerol + Diphosphate | cytoplasm | 2.7.7.39 | HMPREF1059_RS11205 or FQN59_RS14500 [WP_005861572.1] or HMPREF1059_RS19705 | -
G3PD1: Glycerol-3-Phosphate Dehydrogenase (NAD) | Glycerol 3-phosphate + NAD+ <-> Dihydroxyacetone phosphate + H+ + NADH | cytoplasm | 1.1.1.94 | HMPREF1059_RS11010 or HMPREF1059_RS11010 | -
ALKP: Alkaline Phosphatase | Dihydroxyacetone phosphate + H2O -> glycerone + phosphate | cytoplasm | 3.1.3.1 | HMPREF1059_RS04410 or WP_034530552.1 or WP_005862711.1 or HMPREF1059_RS04400 or HMPREF1059_RS02125 or HMPREF1059_RS09865 or WP_005860025.1 | -
DHAK: dihydroxyacetone kinase | ATP + glycerone -> ADP + Dihydroxyacetone phosphate + H+ | cytoplasm | 2.7.1.29 | HMPREF1059_RS03270 or HMPREF1059_RS03275 | -
GPOAT: Acyl-CoA:glycerone-phosphate O-acyltransferase | Acyl coenzyme A + Dihydroxyacetone phosphate <-> 1-acylglycerone 3-phosphate(2-) + CoA + H+ | cytoplasm | - | metA [WP_005855991.1] or HMPREF1059_RS19270 | -
G3PD2: glycerol-3-phosphate dehydrogenase (NADP) | Glycerol 3-phosphate + NADP+ -> Dihydroxyacetone phosphate + H+ + NADPH | cytoplasm | 1.1.1.94 | HMPREF1059_RS11010 or HMPREF1059_RS11010 | -
G3PD5: glycerol-3-phosphate dehydrogenase (ubiquinone-8) | Glycerol 3-phosphate + Ubiquinone-8 -> Dihydroxyacetone phosphate + Ubiquinol-8 | cytoplasm | 1.1.99.5 | HMPREF1059_RS09045 or FQN59_RS14285 [WP_005861487.1] | -
G3PD8i: glycerol 3 phosphate dehydrogenase FAD irreversible | FAD + Glycerol 3-phosphate -> Dihydroxyacetone phosphate + FADH2 | cytoplasm | - | HMPREF1059_RS09045 or FQN59_RS14285 [WP_005861487.1] | -
PSSA180: Phosphatidylserine syntase (n-C18:0) | CDP-1,2-dioctadecanoylglycerol + L-serine -> CMP + H+ + phosphatidylserine (dioctadecanoyl, n-C18:0) | cytoplasm | 2.7.8.8 | WP_005866802.1 or HMPREF1059_RS14050 | -
PSD180: Phosphatidylserine decarboxylase (n-C18:0) | H+ + phosphatidylserine (dioctadecanoyl, n-C18:0) -> CO2 + phosphatidylethanolamine (dioctadecanoyl, n-C18:0) | cytoplasm | 4.1.1.65 | HMPREF1059_RS14045 | -
ACOAAGPAT160: palmitoyl-1-acylglycerol-3-phosphate O-acyltransferase | 1-hexadecanoyl-sn-glycerol 3-phosphate + Palmitoyl-CoA (n-C16:0CoA) -> CoA + 1,2-dihexadecanoyl-sn-glycerol 3-phosphate | cytoplasm | 2.3.1.51 | WP_005867165.1 or HMPREF1059_RS15440 | -
DASYN160: CDP-diacylglycerol synthetase (n-C16:0) | CTP + H+ + 1,2-dihexadecanoyl-sn-glycerol 3-phosphate -> CDP-1,2-dihexadecanoylglycerol + Diphosphate | cytoplasm | 2.7.7.41 | WP_005864948.1 or HMPREF1059_RS08835 | -
PSSA160: Phosphatidylserine syntase (n-C16:0) | CDP-1,2-dihexadecanoylglycerol + L-serine -> CMP + H+ + phosphatidylserine (dihexadecanoyl, n-C16:0) | cytoplasm | 2.7.8.8 | WP_005866802.1 or HMPREF1059_RS14050 | -
PSD160: Phosphatidylserine decarboxylase (n-C16:0) | H+ + phosphatidylserine (dihexadecanoyl, n-C16:0) -> CO2 + phosphatidylethanolamine (dihexadecanoyl, n-C16:0) | cytoplasm | 4.1.1.65 | HMPREF1059_RS14045 | -
ACOAAGPATI14: isotetradecanoyl-1-acylglycerol-3-phosphate O-acyltransferase | 1-isotetradecanoyl-sn-glycerol 3-phosphate (12-methyl-tridecanoyl, iso-C14) + fa1coa,Iso-C14:0 CoA Isotetradecanoyl-CoA -> CoA + H+ + 1,2-diisotetradecanoyl-sn-glycerol 3-phosphate (12-methyl-tridecanoyl, iso-C14) | cytoplasm | 2.3.1.51 | WP_005867165.1 or HMPREF1059_RS15440 | -
DASYNI14: isotetradecanoyl-phosphatidate cytidylyltransferase | CTP + H+ + 1,2-diisotetradecanoyl-sn-glycerol 3-phosphate (12-methyl-tridecanoyl, iso-C14) -> CDP-1,2-diisotetradecanoylglycerol (12-methyl-tridecanoyl, iso-C14) + Diphosphate | cytoplasm | 2.7.7.41 | WP_005864948.1 or HMPREF1059_RS08835 | -
PSSAI14: isotetradecanoyl-CDPdiacylglycerol-serine O-phosphatidyltransferase | CDP-1,2-diisotetradecanoylglycerol (12-methyl-tridecanoyl, iso-C14) + L-serine -> CMP + H+ + Phosphatidylserine (12-methyl-tridecanoyl, iso-C14) | cytoplasm | 2.7.8.8 | WP_005866802.1 or HMPREF1059_RS14050 | -
PSDI14: isotetradecanoyl-phosphatidylserine decarboxylase | H+ + Phosphatidylserine (12-methyl-tridecanoyl, iso-C14) -> CO2 + Phosphatidylethanolamine (12-methyl-tridecanoyl, iso-C14) | cytoplasm | 4.1.1.65 | HMPREF1059_RS14045 | -
ACOAAGPATI15: isopentadecanoyl-1-acylglycerol-3-phosphate O-acyltransferase | 1-isopentadecanoyl-sn-glycerol 3-phosphate (13-methyl-tetradecanoyl, iso-C15) + fa3coa,Iso-C15:0 CoA Isopentadecanoyl-CoA -> CoA + H+ + 1,2-diisopentadecanoyl-sn-glycerol 3-phosphate (13-methyl-tetradecanoyl, iso-C15) | cytoplasm | 2.3.1.51 | HMPREF1059_RS15440 or WP_005867165.1 | -
DASYNI15: isopentadecanoyl-phosphatidate cytidylyltransferase | CTP + H+ + 1,2-diisopentadecanoyl-sn-glycerol 3-phosphate (13-methyl-tetradecanoyl, iso-C15) -> CDP-1,2-diisopentadecanoylglycerol (13-methyl-tetradecanoyl, iso-C15) + Diphosphate | cytoplasm | 2.7.7.41 | WP_005864948.1 or HMPREF1059_RS08835 | -
PSSAI15: isopentadecanoyl-CDPdiacylglycerol-serine O-phosphatidyltransferase | CDP-1,2-diisopentadecanoylglycerol (13-methyl-tetradecanoyl, iso-C15) + L-serine -> CMP + H+ + Phosphatidylserine (13-methyl-tetradecanoyl, iso-C15) | cytoplasm | 2.7.8.8 | WP_005866802.1 or HMPREF1059_RS14050 | -
PSDI15: isopentadecanoyl-phosphatidylserine decarboxylase | H+ + Phosphatidylserine (13-methyl-tetradecanoyl, iso-C15) -> CO2 + Phosphatidylethanolamine (13-methyl-tetradecanoyl, iso-C15) | cytoplasm | 4.1.1.65 | HMPREF1059_RS14045 | -
ACOAAGPATI16: isohexadecanoyl-1-acylglycerol-3-phosphate O-acyltransferase | 1-isohexadecanoyl-sn-glycerol 3-phosphate (14-methyl-pentadecanoyl, iso-C16) + fa6coa,Iso-C16:0 CoA Isohexadecanoyl-CoA -> CoA + H+ + 1,2-diisohexadecanoyl-sn-glycerol 3-phosphate (14-methyl-pentadecanoyl, iso-C16) | cytoplasm | 2.3.1.51 | WP_005867165.1 or HMPREF1059_RS15440 | -
DASYNI16: isohexadecanoyl-phosphatidate cytidylyltransferase | CTP + H+ + 1,2-diisohexadecanoyl-sn-glycerol 3-phosphate (14-methyl-pentadecanoyl, iso-C16) -> CDP-1,2-diisohexadecanoylglycerol (14-methyl-pentadecanoyl, iso-C16) + Diphosphate | cytoplasm | 2.7.7.41 | WP_005864948.1 or HMPREF1059_RS08835 | -
PSSAI16: isohexadecanoyl-CDPdiacylglycerol-serine O-phosphatidyltransferase | CDP-1,2-diisohexadecanoylglycerol (14-methyl-pentadecanoyl, iso-C16) + L-serine -> CMP + H+ + Phosphatidylserine (14-methyl-pentadecanoyl, iso-C16) | cytoplasm | 2.7.8.8 | HMPREF1059_RS14050 or WP_005866802.1 | -
PSDI16: isohexadecanoyl-phosphatidylserine decarboxylase | H+ + Phosphatidylserine (14-methyl-pentadecanoyl, iso-C16) -> CO2 + Phosphatidylethanolamine (14-methyl-pentadecanoyl, iso-C16) | cytoplasm | 4.1.1.65 | HMPREF1059_RS14045 | -
ACOAAGPATAI15: anteisopentadecanoyl-1-acylglycerol-3-phosphate O-acyltransferase | 1-anteisopentadecanoyl-sn-glycerol 3-phosphate (12-methyl-tetradecanoyl, anteiso-C15) + fa4coa,Anteiso-C15:0 CoA Anteisopentadecanoyl-CoA -> CoA + H+ + 1,2-dianteisopentadecanoyl-sn-glycerol 3-phosphate (12-methyl-tetradecanoyl, anteiso-C15) | cytoplasm | 2.3.1.51 | HMPREF1059_RS15440 or WP_005867165.1 | -
DASYNAI15: anteisopentadecanoyl-phosphatidate cytidylyltransferase | CTP + H+ + 1,2-dianteisopentadecanoyl-sn-glycerol 3-phosphate (12-methyl-tetradecanoyl, anteiso-C15) -> CDP-1,2-dianteisopentadecanoylglycerol (12-methyl-tetradecanoyl, anteiso-C15) + Diphosphate | cytoplasm | 2.7.7.41 | HMPREF1059_RS08835 or WP_005864948.1 | -
PSSAAI15: anteisopentadecanoyl-CDPdiacylglycerol-serine O-phosphatidyltransferase | CDP-1,2-dianteisopentadecanoylglycerol (12-methyl-tetradecanoyl, anteiso-C15) + L-serine -> CMP + H+ + Phosphatidylserine (12-methyl-tetradecanoyl, anteiso-C15) | cytoplasm | 2.7.8.8 | WP_005866802.1 or HMPREF1059_RS14050 | -
PSDAI15: anteisopentadecanoyl-phosphatidylserine decarboxylase | H+ + Phosphatidylserine (12-methyl-tetradecanoyl, anteiso-C15) -> CO2 + Phosphatidylethanolamine (12-methyl-tetradecanoyl, anteiso-C15) | cytoplasm | 4.1.1.65 | HMPREF1059_RS14045 | -
DASYN120: CDP-diacylglycerol synthetase (n-C12:0) | CTP + H+ + 1,2-didodecanoyl-sn-glycerol 3-phosphate -> CDP-1,2-didodecanoylglycerol + Diphosphate | cytoplasm | 2.7.7.41 | HMPREF1059_RS08835 or WP_005864948.1 | -
PSSA120: Phosphatidylserine syntase (n-C12:0) | CDP-1,2-didodecanoylglycerol + L-serine -> CMP + H+ + phosphatidylserine (didodecanoyl, n-C12:0) | cytoplasm | 2.7.8.8 | WP_005866802.1 or HMPREF1059_RS14050 | -